One subsystem of Lactobacillus plantarum strain Nizo2262 (Tjmoutinho/Lactobacillus), a genome-scale metabolic model of Lactiplantibacillus plantarum: 6 reactions and 1 gene.
The model file names no subsystems; reactions are grouped by the subsystem or pathway that their identifiers have in BiGG, VMH, KEGG or MetaCyc, so a group may be only a fragment of its pathway.

1. hydroxycinnamoyl-CoA:anthocyanidin 3,5-diglucoside 5-O-glucoside-6'''-O-hydroxycinnamoyltransferase, EC 2.3.1.153
   4-Coumaroyl-CoA + Pelargonin <=> CoA + Pelargonidin 3-O-beta-D-glucoside 5-O-(6-coumaroyl-beta-D-glucoside)  (cytosol)
   Genes: 1590_._236_._peg_._58

2. hydroxycinnamoyl-CoA:anthocyanidin 3,5-diglucoside 5-O-glucoside-6'''-O-hydroxycinnamoyltransferase, EC 2.3.1.153
   Caffeoyl-CoA + Cyanin <=> CoA + Cyanidin 3-glucoside 5-caffeoylglucoside  (cytosol)
   Genes: 1590_._236_._peg_._58

3. hydroxycinnamoyl-CoA:anthocyanidin 3,5-diglucoside 5-O-glucoside-6'''-O-hydroxycinnamoyltransferase, EC 2.3.1.153
   Caffeoyl-CoA + Delphin <=> CoA + Delphinidin 3-glucoside 5-caffoyl-glucoside  (cytosol)
   Genes: 1590_._236_._peg_._58

4. hydroxycinnamoyl-CoA:anthocyanidin 3,5-diglucoside 5-O-glucoside-6'''-O-hydroxycinnamoyltransferase, EC 2.3.1.153
   4-Coumaroyl-CoA + Delphin <=> CoA + Delphinidin 3-O-beta-D-glucoside 5-O-(6-coumaroyl-beta-D-glucoside)  (cytosol)
   Genes: 1590_._236_._peg_._58

5. hydroxycinnamoyl-CoA:anthocyanidin 3,5-diglucoside 5-O-glucoside-6'''-O-hydroxycinnamoyltransferase, EC 2.3.1.153
   Caffeoyl-CoA + Pelargonin <=> CoA + Pelargonidin 3-glucoside 5-caffeoylglucoside  (cytosol)
   Genes: 1590_._236_._peg_._58

6. hydroxycinnamoyl-CoA:anthocyanidin 3,5-diglucoside 5-O-glucoside-6'''-O-hydroxycinnamoyltransferase, EC 2.3.1.153
   4-Coumaroyl-CoA + Cyanin <=> CoA + Cyanidin 3-O-beta-D-glucoside 5-O-(6-coumaroyl-beta-D-glucoside)  (cytosol)
   Genes: 1590_._236_._peg_._58

Subsystem: Anthocyanin biosynthesis